Novobiocin biosynthesis - Paenibacillus polymyxa SQR-21
KEGG pathway ppq00401
Organism: Paenibacillus polymyxa SQR-21 (Prokaryotes > Bacteria > Bacilli > Paenibacillus)
The steps and any description are KEGG's general ones. This genome's genes are matched to them by orthology.
Class: Metabolism > Biosynthesis of other secondary metabolites

Reactions
  L-Tyrosine <=> 3-(4-Hydroxyphenyl)pyruvate. L-Tyrosine + 2-Oxoglutarate <=> 3-(4-Hydroxyphenyl)pyruvate + L-Glutamate (R00734, EC 2.6.1.9). Catalysed by histidinol-phosphate aminotransferase: PPSQR21_028930.
  Prephenate => 3-(4-Hydroxyphenyl)pyruvate. Prephenate + NAD+ <=> 3-(4-Hydroxyphenyl)pyruvate + CO2 + NADH + H+ (R01728, EC 1.3.1.12). Catalysed by prephenate dehydrogenase: tyrA (PPSQR21_028920).
